Glutathione metabolism in Homo sapiens
Subsystem of HBEC_with_HMPV_VBOF (MSBIDynamics/HMPV-Host-VBOF), a genome-scale metabolic model of Homo sapiens. It holds 7 reactions and 13 genes.
The model file names no subsystems; reactions are grouped by the subsystem or pathway that their identifiers have in BiGG, VMH, KEGG or MetaCyc, so a group may be only a fragment of its pathway.

reaction | equation | compartment | EC | gene rule | PMID
Glutathione peridoxase | 2 Reduced glutathione + Hydrogen peroxide <-> Oxidized glutathione + 2 H2O | cytosol | 1.11.1.9 | PRDX1 or PRDX1 or GPX1 or PRDX1 or GPX4 or PRDX2 or GPX1 or GPX2 or PRDX2 or PRDX2 | -
Glutathione peroxidase | 2 Reduced glutathione + Hydrogen peroxide <-> Oxidized glutathione + 2 H2O | extracellular space | 1.11.1.9 | GPX6 or GPX3 | -
Glutathione peroxidase  mitochondria | 2 Reduced glutathione + Hydrogen peroxide <-> Oxidized glutathione + 2 H2O | mitochondria | 1.11.1.9 | GPX4 or PRDX3 or PRDX3 | -
Alanyl aminopeptidase (cys-gly) (e) | Cys Gly + H2O -> L-Cysteine + Glycine | extracellular space | 3.4.11.2, 3.4.13.18, 3.4.11.23, 3.4.11.1, 3.4.13.- | ANPEP | -
Gamma-glutamylcyclotransferase | 5 L Glutamyl L alanine [extracellular space] -> 5-Oxoproline [cytosol] + L-Alanine [cytosol] | several | - | GGCT | -
5-Oxoproline amidohydrolase (ATP-hydrolysing) (ir) | 5-Oxoproline + ATP + 2 H2O -> ADP + L-Glutamate + H+ + Phosphate | cytosol | 3.5.2.9 | OPLAH | -
G-glutamyltransferase (e) | L-Alanine [cytosol] + Reduced glutathione [cytosol] -> Cys Gly [extracellular space] + 5 L Glutamyl L alanine [extracellular space] | several | - | GGT1 or GGT1 or GGT3P or GGT1 | -